One subsystem of 1005999.13 (emmamglass/ProbioticsAndWomensHealth), a genome-scale metabolic model of Leminorella grimontii ATCC 33999 = DSM 5078: 12 reactions and 13 genes.
The model file names no subsystems; reactions are grouped by the subsystem or pathway that their identifiers have in BiGG, VMH, KEGG or MetaCyc, so a group may be only a fragment of its pathway.
The model names genes by KEGG entries, such as lri:NCTC12151_03704. These are probably homologs, not this organism's own genes.

reaction | equation | compartment | EC | gene rule | PMID
(5-Glutamyl)-peptide:amino-acid 5-glutamyltransferase | R-S-Glutathione + H2O <=> R-S-Cysteinylglycine + L-Glutamate | cytosol | 2.3.2.2 | lri:NCTC12151_03704 or hpaz:K756_11830 | -
Glutathione Gamma-Glutamylaminopeptidase | H2O + GSH <=> L-Glutamate + Cys-Gly | cytosol | 2.3.2.2, 3.4.19.13 | lri:NCTC12151_03704 or hpaz:K756_11830 | -
Gamma-Glutamylcysteine Synthetase | ATP + L-Glutamate + L-Cysteine => ADP + Phosphate + H+ + gamma-Glutamylcysteine | cytosol | 6.3.2.2 | lri:NCTC12151_01058 | -
Glutathione Synthase | gamma-Glutamylcysteine + ATP + Glycine => ADP + Phosphate + GSH + H+ | cytosol | 6.3.2.3 | lri:NCTC12151_00523 | -
gamma-L-Glutamyl-L-cysteinyl-glycine:spermidine ligase (ADP-forming) | Spermidine + ATP + GSH => Glutathionylspermidine + ADP + Phosphate + H+ | cytosol | 6.3.1.8, 6.3.1.9 | hpr:PARA_09880 or lri:NCTC12151_03225 | -
gamma-L-Glutamyl-L-cysteinyl-glycine:spermidine amidase | H2O + Glutathionylspermidine <=> GSH + Spermidine | cytosol | 3.5.1.-, 3.5.1.78 | hpr:PARA_09880 or lri:NCTC12151_03225 | -
Glutathione:L-Amino-Acid 5-Glutamyltransferase | L-Amino acid + GSH <=> (5-L-Glutamyl)-L-amino acid + Cys-Gly | cytosol | 2.3.2.2 | lri:NCTC12151_03704 or hpaz:K756_11830 | -
L-cysteinylglycine dipeptidase | Cys-Gly + H2O <=> L-Cysteine + Glycine | cytosol | 3.4.11.1, 3.4.11.2, 3.4.11.23 | lri:NCTC12151_00821 or lri:NCTC12151_01442 or lri:NCTC12151_01101 or lri:NCTC12151_00872 | -
Cytosol Aminopeptidase | R-S-Cysteinylglycine + H2O <=> Glycine + R-S-Alanine | cytosol | 3.4.11.1, 3.4.11.2, 3.4.11.23 | lri:NCTC12151_00821 or lri:NCTC12151_01442 or lri:NCTC12151_01101 or lri:NCTC12151_00872 | -
Glutathione Reductase (Nadph) | Oxidized glutathione + NADPH + H+ <=> NADP + 2 GSH | cytosol | 1.6.4.2, 1.8.1.7 | lri:NCTC12151_00176 | -
S-adenosylmethioninamine:cadaverine 3-aminopropyltransferase | Cadaverine + S-Adenosylmethioninamine <=> Aminopropylcadaverine + H+ + 5-Methylthioadenosine | cytosol | 2.5.1.16 | lri:NCTC12151_00925 | -
Isocitrate Dehydrogenase (Nadp+) | NADP + Isocitrate => NADPH + CO2 + 2-Oxoglutarate | cytosol | 1.1.1.42 | lri:NCTC12151_01540 | -

Subsystem: Glutathione metabolism